A KEGG organism pathway
Organism: Xanthomonas campestris pv. raphani (Prokaryotes > Bacteria > other Gammaproteobacteria > Xanthomonas) (part 7 of 8)
Derived from the reference map by orthology, which does not show that the pathway is active here.

## Further reactions
4-Hydroxybenzoate <=> 4-Hydroxybenzaldehyde. 4-Hydroxybenzaldehyde + NAD+ + H2O <=> 4-Hydroxybenzoate + NADH + H+ (R01293, EC 1.2.1.28). Catalysed by benzaldehyde dehydrogenase (NAD): XCR_4161.
4-Hydroxybenzoate <=> 3,4-Dihydroxybenzoate. 4-Hydroxybenzoate + Oxygen + NADPH + H+ <=> 3,4-Dihydroxybenzoate + NADP+ + H2O (R01298, EC 1.14.13.2). Catalysed by p-hydroxybenzoate 3-monooxygenase: pobA (XCR_4159).
2-Polyprenyl-6-methoxyphenol <=> 2-Polyprenyl-6-methoxy-1,4-benzoquinone. 2-Polyprenyl-6-methoxyphenol + Oxygen <=> 2-Polyprenyl-6-methoxy-1,4-benzoquinone + H2O (R08773, EC 1.14.13.-). Catalysed by 2-octaprenyl-6-methoxyphenol hydroxylase: ubiH.
2-Polyprenyl-6-methoxy-1,4-benzoquinone <=> 2-Polyprenyl-3-methyl-6-methoxy-1,4-benzoquinone. 2-Polyprenyl-6-methoxy-1,4-benzoquinone + S-Adenosyl-L-methionine <=> 2-Polyprenyl-3-methyl-6-methoxy-1,4-benzoquinone + S-Adenosyl-L-homocysteine (R08774). Catalysed by demethylmenaquinone methyltransferase / 2-methoxy-6-polyprenyl-1,4-benzoquinol methylase: XCR_3822.
2-Polyprenyl-3-methyl-6-methoxy-1,4-benzoquinone <=> 2-Polyprenyl-3-methyl-5-hydroxy-6-methoxy-1,4-benzoquinone. 2-Polyprenyl-3-methyl-6-methoxy-1,4-benzoquinone + Reduced acceptor + Oxygen <=> 2-Polyprenyl-3-methyl-5-hydroxy-6-methoxy-1,4-benzoquinone + Acceptor + H2O (R08775, EC 1.14.13.-). Catalysed by 3-demethoxyubiquinol 3-hydroxylase: XCR_0979; 3-demethoxyubiquinol 3-hydroxylase: XCR_4037.
Links Ubiquinol and Ubiquinone. 2 Ubiquinol + Oxygen + 4 H+ <=> 2 Ubiquinone + 2 H2O + 4 H+ (R11325, EC 7.1.1.7). Catalysed by cytochrome bd ubiquinol oxidase subunit I: XCR_0617, XCR_2501, XCR_3017, XCR_3185; cytochrome bd ubiquinol oxidase subunit II: cydB (XCR_0616), cydB (XCR_2502), cydB (XCR_3016), cydB (XCR_3184).
Links Ubiquinol and Ubiquinone. 2 Ubiquinol + Oxygen + 8 H+ <=> 2 Ubiquinone + 2 H2O + 8 H+ (R11335, EC 7.1.1.3). Catalysed by cytochrome o ubiquinol oxidase subunit II: cyoA (XCR_1388); cytochrome o ubiquinol oxidase subunit I: cyoB (XCR_1389).
L-Homocysteine <=> L-Methionine. S-Methyl-L-methionine + L-Homocysteine <=> 2 L-Methionine (R11063, EC 2.1.1.10). Catalysed by homocysteine S-methyltransferase: XCR_1610.
meso-2,6-Diaminoheptanedioate <=> UDP-N-acetylmuramoyl-L-alanyl-gamma-D-glutamyl-meso-2,6-diaminopimelate. ATP + UDP-N-acetylmuramoyl-L-alanyl-D-glutamate + meso-2,6-Diaminoheptanedioate <=> ADP + Orthophosphate + UDP-N-acetylmuramoyl-L-alanyl-gamma-D-glutamyl-meso-2,6-diaminopimelate (R02788, EC 6.3.2.13). Catalysed by UDP-N-acetylmuramoyl-L-alanyl-D-glutamate--2,6-diaminopimelate ligase: XCR_0887.
UDP-N-acetylmuramoyl-L-alanyl-gamma-D-glutamyl-meso-2,6-diaminopimelate <=> UDP-N-acetylmuramoyl-L-alanyl-D-glutamyl-6-carboxy-L-lysyl-D-alanyl-D-alanine. ATP + UDP-N-acetylmuramoyl-L-alanyl-gamma-D-glutamyl-meso-2,6-diaminopimelate + D-Alanyl-D-alanine <=> ADP + Orthophosphate + UDP-N-acetylmuramoyl-L-alanyl-D-glutamyl-6-carboxy-L-lysyl-D-alanyl-D-alanine (R04617, EC 6.3.2.10). Catalysed by UDP-N-acetylmuramoyl-tripeptide--D-alanyl-D-alanine ligase: XCR_0888.
UDP-N-acetylmuramoyl-L-alanyl-D-glutamyl-6-carboxy-L-lysyl-D-alanyl-D-alanine <=> Undecaprenyl-diphospho-N-acetylmuramoyl-L-alanyl-D-glutamyl-meso-2,6-diaminopimeloyl-D-alanyl-D-alanine. UDP-N-acetylmuramoyl-L-alanyl-D-glutamyl-6-carboxy-L-lysyl-D-alanyl-D-alanine + di-trans,poly-cis-Undecaprenyl phosphate <=> UMP + Undecaprenyl-diphospho-N-acetylmuramoyl-L-alanyl-D-glutamyl-meso-2,6-diaminopimeloyl-D-alanyl-D-alanine (R05630, EC 2.7.8.13). Catalysed by phospho-N-acetylmuramoyl-pentapeptide-transferase: mraY (XCR_0889).
Undecaprenyl-diphospho-N-acetylmuramoyl-L-alanyl-D-glutamyl-meso-2,6-diaminopimeloyl-D-alanyl-D-alanine <=> Undecaprenyl-diphospho-N-acetylmuramoyl-(N-acetylglucosamine)-L-alanyl-D-glutamyl-meso-2,6-diaminopimeloyl-D-alanyl-D-alanine. Undecaprenyl-diphospho-N-acetylmuramoyl-L-alanyl-D-glutamyl-meso-2,6-diaminopimeloyl-D-alanyl-D-alanine + UDP-N-acetyl-alpha-D-glucosamine <=> Undecaprenyl-diphospho-N-acetylmuramoyl-(N-acetylglucosamine)-L-alanyl-D-glutamyl-meso-2,6-diaminopimeloyl-D-alanyl-D-alanine + UDP (R05032, EC 2.4.1.227). Catalysed by UDP-N-acetylglucosamine--N-acetylmuramyl-(pentapeptide) pyrophosphoryl-undecaprenol N-acetylglucosamine transferase: murG (XCR_0891).
UDP-glucose <=> D-Glucose 1-phosphate. UDP-glucose + H2O <=> UMP + D-Glucose 1-phosphate (R00287, EC 3.6.1.9). Catalysed by nucleoside triphosphate diphosphatase: XCR_3260.
Sucrose <=> D-Glucose + D-Fructose. Sucrose + H2O <=> D-Fructose + D-Glucose (R00801, EC 3.2.1.20). Catalysed by alpha-glucosidase: XCR_2782, XCR_2790, XCR_3501.
Sucrose <=> D-Fructose. Sucrose + Amylose <=> D-Fructose + Amylose (R01823, EC 2.4.1.4). Catalysed by amylosucrase: XCR_3697.
alpha,alpha-Trehalose <=> D-Glucose. alpha,alpha-Trehalose + H2O <=> 2 D-Glucose (R00010, EC 3.2.1.28). Catalysed by alpha,alpha-trehalase: XCR_3871.
UDP-glucose <=> alpha,alpha'-Trehalose 6-phosphate. UDP-glucose + alpha-D-Glucose 6-phosphate <=> UDP + alpha,alpha'-Trehalose 6-phosphate (R02737, EC 2.4.1.15). Catalysed by trehalose 6-phosphate synthase: otsA (XCR_3422).
alpha,alpha'-Trehalose 6-phosphate <=> alpha,alpha-Trehalose. alpha,alpha'-Trehalose 6-phosphate + H2O <=> alpha,alpha-Trehalose + Orthophosphate (R02778, EC 3.1.3.12). Catalysed by trehalose 6-phosphate phosphatase: otsB (XCR_3420).
UDP-glucose <=> Cellulose. UDP-glucose + Cellulose <=> UDP + Cellulose (R02889, EC 2.4.1.12). Catalysed by cellulose synthase (UDP-forming): XCR_0842.
Cellulose <=> Cellobiose. Cellulose + H2O <=> Cellulose + Cellobiose (R02886, EC 3.2.1.91). Catalysed by cellulose 1,4-beta-cellobiosidase: XCR_3498.
Cellobiose <=> D-Glucose. Cellobiose + H2O <=> 2 D-Glucose (R00306, EC 3.2.1.21). Catalysed by beta-glucosidase: XCR_0480, XCR_1298, XCR_1675, XCR_2017, XCR_3274, XCR_4427.
Cellulose <=> Cellodextrin. Cellulose + H2O <=> Cellulose + Cellodextrin (R11307, EC 3.2.1.4). Catalysed by endoglucanase: XCR_0033, XCR_0034, XCR_0036, XCR_2677, XCR_3859.
Cellodextrin <=> Cellobiose. Cellodextrin + (n-2) H2O <=> (n-2) D-Glucose + Cellobiose (R02887, EC 3.2.1.21). Catalysed by beta-glucosidase: XCR_0480, XCR_1298, XCR_1675, XCR_2017, XCR_3274, XCR_4427.
Cellodextrin <=> Cellobiose (R11308, EC 3.2.1.4, 3.2.1.91). Catalysed by endoglucanase: XCR_0033, XCR_0034, XCR_0036, XCR_2677, XCR_3859; cellulose 1,4-beta-cellobiosidase: XCR_3498.
beta-D-Glucoside <=> D-Glucose. beta-D-Glucoside + H2O <=> D-Glucose + ROH (R03527, EC 3.2.1.21). Catalysed by beta-glucosidase: XCR_0480, XCR_1298, XCR_1675, XCR_2017, XCR_3274, XCR_4427.
D-Glucuronolactone <=> D-Glucarate. D-Glucuronolactone + NAD+ + 2 H2O <=> D-Glucarate + NADH + H+ (R02957, EC 1.2.1.3). Catalysed by aldehyde dehydrogenase (NAD+): XCR_0989.
D-Glucarate <=> 5-Dehydro-4-deoxy-D-glucarate. D-Glucarate <=> 5-Dehydro-4-deoxy-D-glucarate + H2O (R02752, EC 4.2.1.40). Catalysed by glucarate dehydratase: XCR_3582.
5-Dehydro-4-deoxy-D-glucarate <=> 2,5-Dioxopentanoate. 5-Dehydro-4-deoxy-D-glucarate <=> 2,5-Dioxopentanoate + H2O + CO2 (R02279, EC 4.2.1.41). Catalysed by 5-dehydro-4-deoxyglucarate dehydratase: XCR_3585.
D-Glucarate <=> 2-Dehydro-3-deoxy-D-glucarate. D-Glucarate <=> 2-Dehydro-3-deoxy-D-glucarate + H2O (R08056, EC 4.2.1.40). Catalysed by glucarate dehydratase: XCR_3582.
L-Arabinono-1,4-lactone <=> L-Arabinonate. L-Arabinono-1,4-lactone + H2O <=> L-Arabinonate (R02526, EC 3.1.1.15). Catalysed by L-arabinonolactonase: XCR_1985.
O-Succinyl-L-homoserine <=> 2-Oxobutanoate. O-Succinyl-L-homoserine + H2O <=> 2-Oxobutanoate + Succinate + Ammonia (R00999, EC 2.5.1.48). Catalysed by cystathionine gamma-synthase: metB.
O-Succinyl-L-homoserine <=> L-Homocysteine. O-Succinyl-L-homoserine + Hydrogen sulfide <=> L-Homocysteine + Succinate (R01288, EC 2.5.1.48). Catalysed by cystathionine gamma-synthase: metB.
Indole-3-acetaldehyde <=> Indole-3-acetate. Indole-3-acetaldehyde + NAD+ + H2O <=> Indole-3-acetate + NADH + H+ (R02678, EC 1.2.1.3). Catalysed by aldehyde dehydrogenase (NAD+): XCR_0989.
(Indol-3-yl)acetamide <=> Indole-3-acetate. (Indol-3-yl)acetamide + H2O <=> Indole-3-acetate + Ammonia (R03096, EC 3.5.1.4). Catalysed by amidase: XCR_1117.
L-Formylkynurenine <=> Formylanthranilate. L-Formylkynurenine + H2O <=> Formylanthranilate + L-Alanine (R03936, EC 3.7.1.3). Catalysed by kynureninase: kynU.
Anthranilate <=> L-Kynurenine. L-Kynurenine + H2O <=> Anthranilate + L-Alanine (R00987, EC 3.7.1.3). Catalysed by kynureninase: kynU.
3-Hydroxyanthranilate <=> Cinnavalininate. 2 3-Hydroxyanthranilate + 4 Oxygen <=> Cinnavalininate + 2 Superoxide + 2 Hydrogen peroxide + 2 H+ (R02670, EC 1.11.1.21, 1.11.1.6). Catalysed by catalase: XCR_0324, XCR_0371, XCR_1329; catalase-peroxidase: katG.
Nicotinate D-ribonucleotide <=> Nicotinate. Nicotinate D-ribonucleotide + Diphosphate + ADP + Orthophosphate <=> Nicotinate + 5-Phospho-alpha-D-ribose 1-diphosphate + ATP + H2O + H+ (R01724, EC 6.3.4.21). Catalysed by nicotinate phosphoribosyltransferase: pncB (XCR_0839).
Nicotinate D-ribonucleotide <=> Deamino-NAD+. Deamino-NAD+ + H2O <=> AMP + Nicotinate D-ribonucleotide (R03004, EC 3.6.1.22, 3.6.1.9). Catalysed by NAD+ diphosphatase: XCR_4020; nucleoside triphosphate diphosphatase: XCR_3260.
Nicotinate D-ribonucleotide <=> Nicotinate D-ribonucleoside. Nicotinate D-ribonucleotide + H2O <=> Nicotinate D-ribonucleoside + Orthophosphate (R03346, EC 3.1.3.5). Catalysed by 5'-nucleotidase: XCR_1825; 5'/3'-nucleotidase: surE.
NAD+ <=> NADP+. ATP + NAD+ <=> ADP + NADP+ (R00104, EC 2.7.1.23). Catalysed by NAD+ kinase: XCR_1824.
dGDP <=> dGTP. dGTP + Pyruvate <=> dGDP + Phosphoenolpyruvate (R01858, EC 2.7.1.40). Catalysed by pyruvate kinase: pyk.
dGDP <=> dGMP. ATP + dGMP <=> ADP + dGDP (R02090, EC 2.7.4.8). Catalysed by guanylate kinase: gmk.
dCDP <=> dCMP. ATP + dCMP <=> ADP + dCDP (R01665, EC 2.7.4.25). Catalysed by CMP/dCMP kinase: cmk.
4-Methyl-2-oxopentanoate <=> L-Leucine. L-Leucine + H2O + NAD+ <=> 4-Methyl-2-oxopentanoate + Ammonia + NADH + H+ (R01088, EC 1.4.1.9). Catalysed by leucine dehydrogenase: XCR_1557.
Links Enzyme N6-(lipoyl)lysine + 4-Methyl-2-oxopentanoate and [Dihydrolipoyllysine-residue (2-methylpropanoyl)transferase] S-(3-methylbutanoyl)dihydrolipoyllysine. 4-Methyl-2-oxopentanoate + Enzyme N6-(lipoyl)lysine <=> [Dihydrolipoyllysine-residue (2-methylpropanoyl)transferase] S-(3-methylbutanoyl)dihydrolipoyllysine + CO2 (R01702, EC 1.2.4.4). Catalysed by 2-oxoisovalerate dehydrogenase E1 component subunit alpha: XCR_4080; 2-oxoisovalerate dehydrogenase E1 component subunit beta: XCR_4081.
1,4-beta-D-Mannan <=> D-Mannose. 1,4-beta-D-Mannan + (n-1) H2O <=> n D-Mannose (R01332, EC 3.2.1.78). Catalysed by mannan endo-1,4-beta-mannosidase: XCR_2021.
L-Alanine <=> D-Alanine (R00401, EC 5.1.1.1). Catalysed by alanine racemase: alr (XCR_0667).
Formate <=> CO2. Formate + NAD+ <=> H+ + CO2 + NADH (R00519, EC 1.17.1.9). Catalysed by formate dehydrogenase major subunit: XCR_3019.
4-Guanidinobutanamide <=> 4-Guanidinobutanoate. 4-Guanidinobutanamide + H2O <=> 4-Guanidinobutanoate + Ammonia (R03180, EC 3.5.1.4). Catalysed by amidase: XCR_1117.
L-Arginine <=> D-Arginine (R00567, EC 5.1.1.10). Catalysed by amino-acid racemase: XCR_2027.
Indole <=> L-Tryptophan. L-Serine + Indole <=> L-Tryptophan + H2O (R00674, EC 4.2.1.20). Catalysed by tryptophan synthase alpha chain: trpA; tryptophan synthase beta chain: trpB.
Pyridoxal phosphate <=> Pyridoxamine phosphate. Pyridoxamine phosphate + H2O + Oxygen <=> Pyridoxal phosphate + Ammonia + Hydrogen peroxide (R00277, EC 1.4.3.5). Catalysed by pyridoxamine 5'-phosphate oxidase: XCR_3216.
Pyridoxamine phosphate <=> Pyridoxamine. ATP + Pyridoxamine <=> ADP + Pyridoxamine phosphate (R02493, EC 2.7.1.35). Catalysed by pyridoxine kinase: XCR_1739.
D-Gluconic acid <=> D-Glucono-1,5-lactone. D-Glucono-1,5-lactone + H2O <=> D-Gluconic acid (R01519, EC 3.1.1.17). Catalysed by gluconolactonase: XCR_0994, XCR_3966, XCR_4434.
D-Glucono-1,5-lactone <=> D-Glucose. D-Glucose + Ubiquinone <=> D-Glucono-1,5-lactone + Ubiquinol (R06620, EC 1.1.5.2). Catalysed by quinoprotein glucose dehydrogenase: XCR_1854, XCR_3424.
D-Gluconic acid <=> 6-Phospho-D-gluconate. ATP + D-Gluconic acid <=> ADP + 6-Phospho-D-gluconate (R01737, EC 2.7.1.12). Catalysed by gluconokinase: aroK (XCR_0169).
2-Dehydro-3-deoxy-D-gluconate <=> (4S)-4,6-Dihydroxy-2,5-dioxohexanoate. 2-Dehydro-3-deoxy-D-gluconate + NAD+ <=> (4S)-4,6-Dihydroxy-2,5-dioxohexanoate + NADH + H+ (R01542, EC 1.1.1.127). Catalysed by 2-dehydro-3-deoxy-D-gluconate 5-dehydrogenase: kduD (XCR_4387).
O-Phospho-L-serine <=> L-Cysteine. O-Phospho-L-serine + Hydrogen sulfide <=> L-Cysteine + Orthophosphate (R07274, EC 2.5.1.47). Catalysed by cysteine synthase: XCR_0729, cysK.
Tryptamine <=> Indole-3-acetaldehyde. Tryptamine + H2O + Oxygen <=> Indole-3-acetaldehyde + Ammonia + Hydrogen peroxide (R02173, EC 1.4.3.4). Catalysed by monoamine oxidase: XCR_3620.
Thymidine <=> dTMP. ATP + Thymidine <=> ADP + dTMP (R01567, EC 2.7.1.21). Catalysed by thymidine kinase: tdk (XCR_4476).
dTTP <=> dTMP. dTTP + H2O <=> dTMP + Diphosphate (R11323, EC 3.6.1.9, 3.6.1.-). Catalysed by nucleoside triphosphate diphosphatase: XCR_3260; nucleoside triphosphate pyrophosphatase: maf.
dTMP <=> Thymine. dTMP + H2O <=> Thymine + 2-Deoxy-D-ribose 1-phosphate (R12956, EC 3.2.2.10). Catalysed by pyrimidine/purine-5'-nucleotide nucleosidase: XCR_2824.
Thymidine <=> dTMP. dTMP + H2O <=> Thymidine + Orthophosphate (R01569, EC 3.1.3.5). Catalysed by 5'-nucleotidase: XCR_1825; 5'/3'-nucleotidase: surE.
7,8-Diaminononanoate <=> 8-Amino-7-(carboxyamino)nonanoate. 7,8-Diaminononanoate + CO2 <=> 8-Amino-7-(carboxyamino)nonanoate (R12933, EC 6.3.3.3). Catalysed by dethiobiotin synthetase: bioD.
3-Hydroxypimeloyl-CoA <=> 3-Oxopimeloyl-CoA. 3-Hydroxypimeloyl-CoA + NAD+ <=> 3-Oxopimeloyl-CoA + NADH + H+ (R05305, EC 1.1.1.35). Catalysed by 3-hydroxyacyl-CoA dehydrogenase / enoyl-CoA hydratase / 3-hydroxybutyryl-CoA epimerase: XCR_1520; 3-hydroxyacyl-CoA dehydrogenase: XCR_2258.
3-Oxopimeloyl-CoA <=> Glutaryl-CoA. 3-Oxopimeloyl-CoA + CoA <=> Glutaryl-CoA + Acetyl-CoA (R05586, EC 2.3.1.16). Catalysed by acetyl-CoA acyltransferase: XCR_2257.
Biotin <=> Biotinyl-5'-AMP. ATP + Biotin <=> Diphosphate + Biotinyl-5'-AMP (R01074, EC 6.3.4.15). Catalysed by BirA family transcriptional regulator, biotin operon repressor / biotin---[acetyl-CoA-carboxylase] ligase: XCR_0337.
Biotinyl-5'-AMP <=> Holo-[carboxylase]. Biotinyl-5'-AMP + Apo-[carboxylase] <=> AMP + Holo-[carboxylase] (R05145, EC 6.3.4.15). Catalysed by BirA family transcriptional regulator, biotin operon repressor / biotin---[acetyl-CoA-carboxylase] ligase: XCR_0337.
Allantoate <=> (S)-Ureidoglycine. Allantoate + H2O <=> (S)-Ureidoglycine + Ammonia + CO2 (R02423, EC 3.5.3.9). Catalysed by allantoate deiminase: XCR_4226.
HCO3- <=> CO2. HCO3- + H+ <=> CO2 + H2O (R10092, EC 4.2.1.1). Catalysed by carbonic anhydrase: XCR_1691, XCR_1804, XCR_1835; carbonic anhydrase: XCR_0273.
(S)-Ureidoglycine <=> Glycine. (S)-Ureidoglycine + Glyoxylate <=> Glycine + Oxalureate (R10908, EC 2.6.1.112). Catalysed by (S)-ureidoglycine---glyoxylate transaminase: XCR_4227.
alpha-Maltose 1-phosphate <=> Amylose. alpha-Maltose 1-phosphate + Amylose(n) <=> Orthophosphate + Amylose(n+2) (R09994, EC 2.4.99.16). Catalysed by starch synthase (maltosyl-transferring): XCR_4406.
Starch <=> Dextrin. Starch <=> Dextrin + Maltose (R02112, EC 3.2.1.1). Catalysed by alpha-amylase: XCR_0920; maltose alpha-D-glucosyltransferase / alpha-amylase: XCR_4405.
Maltodextrin <=> Maltose. Maltodextrin + H2O <=> Maltose (R11262, EC 3.2.1.1). Catalysed by alpha-amylase: XCR_0920; maltose alpha-D-glucosyltransferase / alpha-amylase: XCR_4405.
Maltose <=> D-Glucose. Maltose + H2O <=> 2 D-Glucose (R00028, EC 3.2.1.20). Catalysed by alpha-glucosidase: XCR_2782, XCR_2790, XCR_3501.
Maltose <=> alpha,alpha-Trehalose (R01557, EC 5.4.99.16). Catalysed by maltose alpha-D-glucosyltransferase / alpha-amylase: XCR_4405.
Maltose <=> D-Glucose. Amylose + n D-Glucose <=> n Maltose (R05196, EC 2.4.1.25). Catalysed by 4-alpha-glucanotransferase: malQ.
S-Adenosyl-L-homocysteine <=> S-Inosyl-L-homocysteine. S-Adenosyl-L-homocysteine + H2O <=> S-Inosyl-L-homocysteine + Ammonia (R00193, EC 3.5.4.28). Catalysed by 5-methylthioadenosine/S-adenosylhomocysteine deaminase: XCR_2541.
7,8-Dihydrobiopterin <=> Biopterin. 7,8-Dihydrobiopterin + NADP+ <=> Biopterin + NADPH + H+ (R12644, EC 1.5.1.33). Catalysed by pteridine reductase: XCR_3772.
Tetrahydrobiopterin <=> Biopterin. Tetrahydrobiopterin + 2 NADP+ <=> Biopterin + 2 NADPH + 2 H+ (R01812, EC 1.5.1.33). Catalysed by pteridine reductase: XCR_3772.
Tetrahydrobiopterin <=> 4a-Hydroxytetrahydrobiopterin. L-Phenylalanine + Tetrahydrobiopterin + Oxygen <=> L-Tyrosine + 4a-Hydroxytetrahydrobiopterin (R07211, EC 1.14.16.1). Catalysed by phenylalanine-4-hydroxylase: phhA.
4a-Hydroxytetrahydrobiopterin <=> Dihydrobiopterin. 4a-Hydroxytetrahydrobiopterin <=> Dihydrobiopterin + H2O (R04734, EC 4.2.1.96). Catalysed by 4a-hydroxytetrahydrobiopterin dehydratase: XCR_2360.
Tetrahydrobiopterin <=> 7,8-Dihydrobiopterin. Tetrahydrobiopterin + NADP+ <=> 7,8-Dihydrobiopterin + NADPH + H+ (R11765, EC 1.5.1.3, 1.5.1.33). Catalysed by dihydrofolate reductase: folA; pteridine reductase: XCR_3772.
Naringenin <=> Naringenin 7-O-beta-D-glucoside. Naringenin 7-O-beta-D-glucoside + H2O <=> Naringenin + beta-D-Glucose (R13081, EC 3.2.1.21). Catalysed by beta-glucosidase: XCR_0480, XCR_1298, XCR_1675, XCR_2017, XCR_3274, XCR_4427.
Tyramine <=> 4-Hydroxyphenylacetaldehyde. Tyramine + H2O + Oxygen <=> 4-Hydroxyphenylacetaldehyde + Ammonia + Hydrogen peroxide (R02382, EC 1.4.3.4). Catalysed by monoamine oxidase: XCR_3620.
(S)-4-Hydroxymandelonitrile <=> Dhurrin. Dhurrin + H2O <=> (S)-4-Hydroxymandelonitrile + beta-D-Glucose (R10035, EC 3.2.1.21). Catalysed by beta-glucosidase: XCR_0480, XCR_1298, XCR_1675, XCR_2017, XCR_3274, XCR_4427.
N-Acylsphingosine <=> Glucosylceramide. Glucosylceramide + H2O <=> D-Glucose + N-Acylsphingosine (R01498, EC 3.2.1.45). Catalysed by glucosylceramidase: XCR_1285.
Reduced FMN <=> FMN. Reduced FMN + NADP+ <=> FMN + NADPH + H+ (R05706, EC 1.5.1.38). Catalysed by FMN reductase: XCR_4192.
Formaldehyde <=> S-(Hydroxymethyl)glutathione. Glutathione + Formaldehyde <=> S-(Hydroxymethyl)glutathione (R06982, EC 4.4.1.22). Catalysed by S-(hydroxymethyl)glutathione synthase: gfa (XCR_3724).
S-(Hydroxymethyl)glutathione <=> S-Formylglutathione. S-(Hydroxymethyl)glutathione + NAD+ <=> S-Formylglutathione + NADH + H+ (R06983, EC 1.1.1.284). Catalysed by S-(hydroxymethyl)glutathione dehydrogenase / alcohol dehydrogenase: XCR_3725, XCR_3811.
S-Formylglutathione <=> Formate. S-Formylglutathione + H2O <=> Formate + Glutathione (R00527, EC 3.1.2.12). Catalysed by S-formylglutathione hydrolase: fghA (XCR_3723).
(GalNAc)2 (GlcA)1 (S)2 <=> DWA-2. G12336 + H2O <=> DWA-2 + N-Acetylgalactosamine 4-sulfate (R07825, EC 3.2.1.35). Catalysed by hyaluronoglucosaminidase: XCR_2312.
Molybdoenzyme molybdenum cofactor <=> Guanylyl molybdenum cofactor. Molybdoenzyme molybdenum cofactor + GTP <=> Guanylyl molybdenum cofactor + Diphosphate (R11581, EC 2.7.7.77). Catalysed by molybdenum cofactor guanylyltransferase: XCR_2281.
Molybdoenzyme molybdenum cofactor <=> Cytidylyl molybdenum cofactor. Molybdoenzyme molybdenum cofactor + CTP <=> Cytidylyl molybdenum cofactor + Diphosphate (R11582, EC 2.7.7.76). Catalysed by molybdenum cofactor cytidylyltransferase: XCR_3087.
Dopamine <=> 3,4-Dihydroxyphenylacetaldehyde. Dopamine + H2O + Oxygen <=> 3,4-Dihydroxyphenylacetaldehyde + Ammonia + Hydrogen peroxide (R04300, EC 1.4.3.4). Catalysed by monoamine oxidase: XCR_3620.
3-Methoxytyramine <=> 3-Methoxy-4-hydroxyphenylacetaldehyde. 3-Methoxytyramine + H2O + Oxygen <=> 3-Methoxy-4-hydroxyphenylacetaldehyde + Hydrogen peroxide + Ammonia (R04890, EC 1.4.3.4). Catalysed by monoamine oxidase: XCR_3620.
Propanoate <=> Propanoyl-CoA. ATP + Propanoate + CoA <=> AMP + Diphosphate + Propanoyl-CoA (R00925, EC 6.2.1.1). Catalysed by acetyl-CoA synthetase: acsA.
D-Tagatose 6-phosphate <=> D-Tagatose 1,6-bisphosphate. D-Tagatose 6-phosphate + ATP <=> D-Tagatose 1,6-bisphosphate + ADP (R03236, EC 2.7.1.11). Catalysed by ATP-dependent phosphofructokinase / diphosphate-dependent phosphofructokinase: XCR_3636.
myo-Inositol 4-phosphate <=> myo-Inositol. myo-Inositol 4-phosphate + H2O <=> myo-Inositol + Orthophosphate (R01186, EC 3.1.3.25). Catalysed by myo-inositol-1(or 4)-monophosphatase: XCR_2548.
N-Carbamoylputrescine <=> Putrescine. N-Carbamoylputrescine + H2O <=> Putrescine + CO2 + Ammonia (R01152, EC 3.5.1.53). Catalysed by N-carbamoylputrescine amidase: XCR_2467.
4-Aminobutyraldehyde <=> 4-Aminobutanoate. 4-Aminobutyraldehyde + NADP+ + H2O <=> 4-Aminobutanoate + NADPH + H+ (R01986, EC 1.2.1.3). Catalysed by aldehyde dehydrogenase (NAD+): XCR_0989.
4-Aminobutyraldehyde <=> 4-Aminobutanoate. 4-Aminobutyraldehyde + NAD+ + H2O <=> 4-Aminobutanoate + NADH + H+ (R02549, EC 1.2.1.3). Catalysed by aldehyde dehydrogenase (NAD+): XCR_0989.
Putrescine <=> 4-Aminobutyraldehyde. Putrescine + Pyruvate <=> 4-Aminobutyraldehyde + L-Alanine (R08714, EC 2.6.1.113). Catalysed by putrescine---pyruvate transaminase: XCR_2622.
L-Noradrenaline <=> 3,4-Dihydroxymandelaldehyde. L-Noradrenaline + H2O + Oxygen <=> 3,4-Dihydroxymandelaldehyde + Ammonia + Hydrogen peroxide (R02532, EC 1.4.3.4). Catalysed by monoamine oxidase: XCR_3620.
3,4-Dihydroxymandelaldehyde <=> L-Adrenaline. L-Adrenaline + H2O + Oxygen <=> 3,4-Dihydroxymandelaldehyde + Methylamine + Hydrogen peroxide (R02919, EC 1.4.3.4). Catalysed by monoamine oxidase: XCR_3620.
L-Metanephrine <=> 3-Methoxy-4-hydroxyphenylglycolaldehyde. L-Metanephrine + H2O + Oxygen <=> 3-Methoxy-4-hydroxyphenylglycolaldehyde + Hydrogen peroxide + Methylamine (R04894, EC 1.4.3.4). Catalysed by monoamine oxidase: XCR_3620.
3,4-Dihydroxymandelaldehyde <=> 3,4-Dihydroxyphenylethyleneglycol. 3,4-Dihydroxyphenylethyleneglycol + NAD+ <=> 3,4-Dihydroxymandelaldehyde + NADH + H+ (R04880, EC 1.1.1.1). Catalysed by S-(hydroxymethyl)glutathione dehydrogenase / alcohol dehydrogenase: XCR_3725, XCR_3811.
L-Normetanephrine <=> 3-Methoxy-4-hydroxyphenylglycolaldehyde. L-Normetanephrine + H2O + Oxygen <=> 3-Methoxy-4-hydroxyphenylglycolaldehyde + Ammonia + Hydrogen peroxide (R04893, EC 1.4.3.4). Catalysed by monoamine oxidase: XCR_3620.
Creatinine <=> N-Methylhydantoin. Creatinine + H2O <=> N-Methylhydantoin + Ammonia (R02922, EC 3.5.4.21). Catalysed by cytosine/creatinine deaminase: XCR_3826.
L-Glutamate 5-semialdehyde <=> L-Glutamate. L-Glutamate 5-semialdehyde + NAD+ + H2O <=> L-Glutamate + NADH + H+ (R00245, EC 1.2.1.88). Catalysed by RHH-type transcriptional regulator, proline utilization regulon repressor / proline dehydrogenase / delta 1-pyrroline-5-carboxylate dehydrogenase: XCR_0455.
3'-Phosphoadenylyl sulfate <=> Adenylyl sulfate. 3'-Phosphoadenylyl sulfate + H2O <=> Adenylyl sulfate + Orthophosphate (R00508, EC 3.1.3.7). Catalysed by 3'(2'), 5'-bisphosphate nucleotidase: cysQ (XCR_3261).
Parapyruvate <=> Pyruvate. Parapyruvate <=> 2 Pyruvate (R00008, EC 4.1.3.17). Catalysed by 4-hydroxy-4-methyl-2-oxoglutarate aldolase: ligK (XCR_0230).
D-Galactose <=> D-Galactono-1,4-lactone. D-Galactose + NAD+ <=> D-Galactono-1,4-lactone + NADH + H+ (R01094, EC 1.1.1.48). Catalysed by D-galactose 1-dehydrogenase: XCR_0916.
D-Galactose <=> D-Galactono-1,4-lactone. D-Galactose + NADP+ <=> D-Galactono-1,4-lactone + NADPH + H+ (R01097, EC 1.1.1.48). Catalysed by D-galactose 1-dehydrogenase: XCR_0916.
UDP-L-arabinose <=> UDP-L-arabinofuranose (R09009, EC 5.4.99.9). Catalysed by UDP-galactopyranose mutase: glf.
Arabinan <=> L-Arabinose. Arabinan + H2O <=> Arabinan + L-Arabinose (R01762, EC 3.2.1.55). Catalysed by alpha-L-arabinofuranosidase: XCR_1427.
Lactose <=> alpha-D-Glucose + D-Galactose. Lactose + H2O <=> alpha-D-Glucose + D-Galactose (R01678, EC 3.2.1.23). Catalysed by beta-galactosidase: XCR_1508, XCR_4438.
sn-Glycerol 3-phosphate <=> Glycerone phosphate. sn-Glycerol 3-phosphate + NAD+ <=> Glycerone phosphate + NADH + H+ (R00842, EC 1.1.1.94). Catalysed by glycerol-3-phosphate dehydrogenase (NAD(P)+): XCR_4323.
sn-Glycerol 3-phosphate <=> Glycerone phosphate. sn-Glycerol 3-phosphate + NADP+ <=> Glycerone phosphate + NADPH + H+ (R00844, EC 1.1.1.94). Catalysed by glycerol-3-phosphate dehydrogenase (NAD(P)+): XCR_4323.
sn-Glycerol 3-phosphate <=> Glycerol. ATP + Glycerol <=> ADP + sn-Glycerol 3-phosphate (R00847, EC 2.7.1.30). Catalysed by glycerol kinase: glpK (XCR_4157).
sn-Glycerol 3-phosphate <=> Glycerone phosphate. sn-Glycerol 3-phosphate + FAD <=> Glycerone phosphate + FADH2 (R00848, EC 1.1.5.3). Catalysed by glycerol-3-phosphate dehydrogenase: XCR_4155.
1-Organyl-2-lyso-sn-glycero-3-phosphocholine <=> 1-Radyl-2-acyl-sn-glycero-3-phosphocholine. 1-Radyl-2-acyl-sn-glycero-3-phosphocholine + H2O <=> 1-Organyl-2-lyso-sn-glycero-3-phosphocholine + Carboxylate (R07387, EC 3.1.1.4). Catalysed by phospholipase A1/A2: XCR_1692.
1,2-Diacyl-sn-glycerol <=> Phosphatidate. ATP + 1,2-Diacyl-sn-glycerol <=> ADP + Phosphatidate (R02240, EC 2.7.1.107). Catalysed by diacylglycerol kinase (ATP): dgkA (XCR_0962).
N-Acetyl-D-glucosamine 6-phosphate <=> D-Glucosamine 6-phosphate. N-Acetyl-D-glucosamine 6-phosphate + H2O <=> D-Glucosamine 6-phosphate + Acetate (R02059, EC 3.5.1.25). Catalysed by N-acetylglucosamine-6-phosphate deacetylase: nagA (XCR_3750).
3-(Methylthio)propanoate <=> 1,2-Dihydroxy-5-(methylthio)pent-1-en-3-one. 1,2-Dihydroxy-5-(methylthio)pent-1-en-3-one + Oxygen <=> 3-(Methylthio)propanoate + Formate + CO (R07363, EC 1.13.11.53). Catalysed by 1,2-dihydroxy-3-keto-5-methylthiopentene dioxygenase: XCR_2070.
Phytic acid <=> D-myo-Inositol 1,2,4,5,6-pentakisphosphate. Phytic acid + H2O <=> D-myo-Inositol 1,2,4,5,6-pentakisphosphate + Orthophosphate (R03371, EC 3.1.3.8). Catalysed by 3-phytase: XCR_2674.
Phytic acid <=> Inositol 1,2,3,5,6-pentakisphosphate. Phytic acid + H2O <=> Inositol 1,2,3,5,6-pentakisphosphate + Orthophosphate (R03372, EC 3.1.3.26). Catalysed by 4-phytase / acid phosphatase: XCR_0938.
Globotriaosylceramide <=> Globoside. H2O + Globoside <=> N-Acetyl-D-galactosamine + Globotriaosylceramide (R05963, EC 3.2.1.52). Catalysed by hexosaminidase: XCR_3272.
GM3 <=> GM2. GM2 + H2O <=> GM3 + N-Acetyl-D-galactosamine (R06004, EC 3.2.1.52). Catalysed by hexosaminidase: XCR_3272.
Pectate <=> D-Galacturonate. Pectate + H2O <=> D-Galacturonate + Pectate (R01982, EC 3.2.1.15). Catalysed by polygalacturonase: XCR_2537, XCR_3799.
Pectate <=> 4-(4-Deoxy-alpha-D-gluc-4-enuronosyl)-D-galacturonate. Pectate <=> 4-(4-Deoxy-alpha-D-gluc-4-enuronosyl)-D-galacturonate + Pectate (R02361, EC 4.2.2.2). Catalysed by pectate lyase: XCR_0794, XCR_0795, XCR_0796, XCR_3187.
5-Dehydro-4-deoxy-D-glucuronate <=> (4S)-4,6-Dihydroxy-2,5-dioxohexanoate (R04383, EC 5.3.1.17). Catalysed by 4-deoxy-L-threo-5-hexosulose-uronate ketol-isomerase: XCR_4388.
Ethanolamine <=> Acetaldehyde. Ethanolamine <=> Acetaldehyde + Ammonia (R00749, EC 4.3.1.7). Catalysed by ethanolamine ammonia-lyase large subunit: eutB (XCR_2530); ethanolamine ammonia-lyase small subunit: eutC (XCR_2531).
CDP-diacylglycerol <=> Phosphatidylglycerophosphate. CDP-diacylglycerol + sn-Glycerol 3-phosphate <=> CMP + Phosphatidylglycerophosphate (R01801, EC 2.7.8.5). Catalysed by CDP-diacylglycerol---glycerol-3-phosphate 3-phosphatidyltransferase: pgsA (XCR_2378), XCR_4008.
Cardiolipin <=> Phosphatidylglycerol. 2 Phosphatidylglycerol <=> Cardiolipin + Glycerol (R07390, EC 2.7.8.-). Catalysed by cardiolipin synthase A/B: XCR_0015, XCR_0232, XCR_4222, XCR_4515.
Cardiolipin <=> Phosphatidylglycerol. Phosphatidylglycerol + Phosphatidylethanolamine <=> Cardiolipin + Ethanolamine (R11062, EC 2.7.8.-). Catalysed by cardiolipin synthase C: XCR_3068.
D-Glucose 6-phosphate <=> D-Glucose. ATP + D-Glucose <=> ADP + D-Glucose 6-phosphate (R00299, EC 2.7.1.2). Catalysed by glucokinase: glk.
D-Glucose 6-phosphate <=> D-Fructose 6-phosphate (R00771, EC 5.3.1.9). Catalysed by glucose-6-phosphate isomerase: pgi.
Lactosylceramide <=> Glucosylceramide. Lactosylceramide + H2O <=> Glucosylceramide + D-Galactose (R03355, EC 3.2.1.23). Catalysed by beta-galactosidase: XCR_1508, XCR_4438.
Lactosylceramide sulfate <=> Gangliotriaosylceramide-II3 sulfate. Gangliotriaosylceramide-II3 sulfate + H2O <=> Lactosylceramide sulfate + N-Acetyl-D-galactosamine (R12963, EC 3.2.1.52). Catalysed by hexosaminidase: XCR_3272.
Glutathione <=> Cys-Gly. Glutathione + H2O <=> Cys-Gly + L-Glutamate (R00494, EC 3.4.19.13). Catalysed by gamma-glutamyltranspeptidase / glutathione hydrolase: ggt (XCR_2678), ggt (XCR_3653).
Cys-Gly <=> Glycine + L-Cysteine. Cys-Gly + H2O <=> L-Cysteine + Glycine (R00899, EC 3.4.11.1). Catalysed by leucyl aminopeptidase: XCR_0372, pepA (XCR_0801).
Glutathione <=> (5-L-Glutamyl)-L-amino acid. Glutathione + L-Amino acid <=> Cys-Gly + (5-L-Glutamyl)-L-amino acid (R01262, EC 2.3.2.2). Catalysed by gamma-glutamyltranspeptidase / glutathione hydrolase: ggt.
Glutathione <=> R-S-Glutathione. RX + Glutathione <=> Halide + R-S-Glutathione (R03522, EC 2.5.1.18). Catalysed by glutathione S-transferase: XCR_0535, XCR_1005, XCR_1122, XCR_1690, XCR_1703, XCR_2558, XCR_2601, XCR_3412.
R-S-Glutathione <=> R-S-Cysteinylglycine. R-S-Glutathione + H2O <=> R-S-Cysteinylglycine + L-Glutamate (R03916, EC 2.3.2.2). Catalysed by gamma-glutamyltranspeptidase / glutathione hydrolase: ggt.
R-S-Cysteinylglycine <=> S-Substituted L-cysteine. R-S-Cysteinylglycine + H2O <=> S-Substituted L-cysteine + Glycine (R04951, EC 3.4.11.1). Catalysed by leucyl aminopeptidase: XCR_0372, pepA.
Glutathione disulfide <=> Glutathione. 2 Glutathione + NADP+ <=> Glutathione disulfide + NADPH + H+ (R00115, EC 1.8.1.7). Catalysed by glutathione reductase (NADPH): XCR_2929.

Name of this pathway: Metabolic pathways - Xanthomonas campestris pv. raphani
KEGG pathway xcp01100
